One subsystem of blankName (saezlab/metabo-usecases), a genome-scale metabolic model of an organism or community that the file does not name: 45 reactions and 43 genes.

- [protein]-L-serine + UDP-xylose → H+ + UDP + Xyl-L-Ser-[protein] in the endoplasmic reticulum. MAR07200 (EC 2.4.2.26), encoded by Xylt1 or Xylt2.
- UDP-galactose + Xyl-L-Ser-[protein] → Gal-Xyl-L-Ser-[protein] + H+ + UDP in the Golgi apparatus. MAR07202 (EC 2.4.1.133), encoded by B4galt7.
- Gal-Xyl-L-Ser-[protein] + UDP-galactose → Gal2-Xyl-L-Ser-[protein] + H+ + UDP in the Golgi apparatus. MAR07203 (EC 2.4.1.134), encoded by B3galt6.
- Gal2-Xyl-L-Ser-[protein] + UDP-glucuronate → 3-beta-D-glucuronosyl-3-beta-D-galactosyl-4-beta-D-galactosyl-O-beta-D-xylosylprotein + H+ + UDP in the Golgi apparatus. MAR07205 (EC 2.4.1.135), encoded by B3gat1 or B3gat2 or B3gat3.
- 3-beta-D-glucuronosyl-3-beta-D-galactosyl-4-beta-D-galactosyl-O-beta-D-xylosylprotein + UDP-N-acetyl-D-galactosamine → chondroitin sulfate precursor (GalNAc-GlcA-(Gal)2-Xyl-L-Ser (protein)) + H+ + UDP in the Golgi apparatus. MAR07206 (EC 2.4.1.174), encoded by Csgalnact1 or Csgalnact2.
- chondroitin sulfate precursor (GalNAc-GlcA-(Gal)2-Xyl-L-Ser (protein)) + 2 PAPS → chondroitin sulfate A (GalNAc4S-GlcA), B (IdoA2S-GalNAc4S), and E (GalNAc4,6diS-GlcA), precursor 1 + 2 H+ + 2 PAP in the Golgi apparatus. MAR07491 (EC 2.8.2.5, 2.8.2.35), encoded by Chst11 or Chst12 or Chst13 or Chst14.
- chondroitin sulfate A (GalNAc4S-GlcA), B (IdoA2S-GalNAc4S), and E (GalNAc4,6diS-GlcA), precursor 1 + 2 PAPS → chondroitin sulfate E (GalNAc4,6diS-GlcA), precursor 2 + 2 H+ + 2 PAP in the Golgi apparatus. MAR07492 (EC 2.8.2.17), encoded by Chst7.
- chondroitin sulfate E (GalNAc4,6diS-GlcA), precursor 2 + UDP-glucuronate → chondroitin sulfate E (GalNAc4,6diS-GlcA), precursor 3 + H+ + UDP in the Golgi apparatus. MAR07493 (EC 2.4.1.175, 2.4.1.226), encoded by Chpf or Chpf2 or Chsy1 or Chsy3.
- chondroitin sulfate E (GalNAc4,6diS-GlcA), precursor 3 + UDP-N-acetylglucosamine → chondroitin sulfate E (GalNAc4,6diS-GlcA), precursor 4 + H+ + UDP in the Golgi apparatus. MAR07494 (EC 2.4.1.226), encoded by Chpf or Chsy1 or Chsy3 or Csgalnact1 or Csgalnact2.
- chondroitin sulfate E (GalNAc4,6diS-GlcA), precursor 4 + PAPS → chondroitin sulfate E (GalNAc4,6diS-GlcA), precursor 5a + H+ + PAP in the Golgi apparatus. MAR07551, encoded by Chst11 or Chst12 or Chst13 or Chst14.
- chondroitin sulfate E (GalNAc4,6diS-GlcA), precursor 5a + PAPS → chondroitin sulfate E (GalNAc4,6diS-GlcA) proteoglycan + H+ + PAP in the Golgi apparatus. MAR07553 (EC 2.8.2.17), encoded by Chst7.
- chondroitin sulfate E (GalNAc4,6diS-GlcA), precursor 4 + PAPS → chondroitin sulfate E (GalNAc4,6diS-GlcA), precursor 5b + H+ + PAP in the Golgi apparatus. MAR07552 (EC 2.8.2.17, 2.8.2.33), encoded by Chst15 or Chst3 or Chst7.
- chondroitin sulfate E (GalNAc4,6diS-GlcA), precursor 5b + PAPS → chondroitin sulfate E (GalNAc4,6diS-GlcA) proteoglycan + H+ + PAP in the Golgi apparatus. MAR07554, no gene assigned. PMID 10956661.
- chondroitin sulfate A (GalNAc4S-GlcA), B (IdoA2S-GalNAc4S), and E (GalNAc4,6diS-GlcA), precursor 1 + UDP-glucuronate → chondroitin sulfate A (GalNAc4S-GlcA) and B (IdoA2S-GalNAc4S), precursor 2 + H+ + UDP in the Golgi apparatus. MAR07495 (EC 2.4.1.175, 2.4.1.226), encoded by Chpf or Chpf2 or Chsy1 or Chsy3.
- chondroitin sulfate A (GalNAc4S-GlcA) and B (IdoA2S-GalNAc4S), precursor 2 + UDP-N-acetylglucosamine → chondroitin sulfate A (GalNAc4S-GlcA) and B (IdoA2S-GalNAc4S), precursor 3 + H+ + UDP in the Golgi apparatus. MAR07496 (EC 2.4.1.226), encoded by Chpf or Chsy1 or Chsy3 or Csgalnact1 or Csgalnact2.
- chondroitin sulfate A (GalNAc4S-GlcA) and B (IdoA2S-GalNAc4S), precursor 3 → chondroitin sulfate B (IdoA2S-GalNAc4S), precursor 4 in the Golgi apparatus. MAR07497, no gene assigned.
- chondroitin sulfate B (IdoA2S-GalNAc4S), precursor 4 + PAPS → chondroitin sulfate B (IdoA2S-GalNAc4s), precursor 5 + H+ + PAP in the Golgi apparatus. MAR07509 (EC 2.8.2.5, 2.8.2.35), encoded by Chst11 or Chst12 or Chst13 or Chst14.
- chondroitin sulfate B (IdoA2S-GalNAc4s), precursor 5 + PAPS → chondroitin sulfate B - dermatan sulfate (IdoA2S-GalNAc4S) proteoglycan + H+ + PAP in the Golgi apparatus. MAR07510 (EC 5.1.3.19, 2.8.2.-), encoded by Dse or Ust.
- chondroitin sulfate A (GalNAc4S-GlcA) and B (IdoA2S-GalNAc4S), precursor 3 + PAPS → chondroitin sulfate A (GalNAc4S-GlcA) proteoglycan + H+ + PAP in the Golgi apparatus. MAR07498, encoded by Chst11 or Chst12 or Chst13 or Chst14.
- chondroitin sulfate precursor (GalNAc-GlcA-(Gal)2-Xyl-L-Ser (protein)) + 2 PAPS → chondroitin sulfate C (GalNAc6S-GlcA) and D (GlcNAc6S-GlcA2S), precursor 1 + 2 H+ + 2 PAP in the Golgi apparatus. MAR07519 (EC 2.8.2.17, 2.8.2.33), encoded by Chst15 or Chst3 or Chst7.
- chondroitin sulfate C (GalNAc6S-GlcA) and D (GlcNAc6S-GlcA2S), precursor 1 + 2 PAPS → chondroitin sulfate E (GalNAc4,6diS-GlcA), precursor 2 + 2 H+ + 2 PAP in the Golgi apparatus. MAR07490, no gene assigned.
- chondroitin sulfate C (GalNAc6S-GlcA) and D (GlcNAc6S-GlcA2S), precursor 1 + UDP-glucuronate → chondroitin sulfate C (GalNAc6S-GlcA), precursor 2 + H+ + UDP in the Golgi apparatus. MAR07520 (EC 2.4.1.175, 2.4.1.226), encoded by Chpf or Chpf2 or Chsy1 or Chsy3.
- chondroitin sulfate C (GalNAc6S-GlcA), precursor 2 + UDP-N-acetylglucosamine → chondroitin sulfate C (GalNAc6S-GlcA), precursor 3 + H+ + UDP in the Golgi apparatus. MAR07521 (EC 2.4.1.226), encoded by Chpf or Chsy1 or Chsy3 or Csgalnact1 or Csgalnact2.
- chondroitin sulfate C (GalNAc6S-GlcA), precursor 3 + PAPS → chondroitin sulfate C (GalNAc6S-GlcA) proteoglycan + H+ + PAP in the Golgi apparatus. MAR07522 (EC 2.8.2.17, 2.8.2.33), encoded by Chst15 or Chst3 or Chst7.
- chondroitin sulfate C (GalNAc6S-GlcA) and D (GlcNAc6S-GlcA2S), precursor 1 + PAPS → chondroitin sulfate D (GlcNAc6S-GlcA2S) precursor 2 + H+ + PAP in the Golgi apparatus. MAR07534 (EC 2.8.2.-), encoded by Ust.
- chondroitin sulfate D (GlcNAc6S-GlcA2S) precursor 2 + UDP-glucuronate → chondroitin sulfate D (GlcNAc6S-GlcA2S), precursor 3 + H+ + UDP in the Golgi apparatus. MAR07535 (EC 2.4.1.175, 2.4.1.226), encoded by Chpf or Chpf2 or Chsy1 or Chsy3.
- chondroitin sulfate D (GlcNAc6S-GlcA2S), precursor 3 + UDP-N-acetylglucosamine → chondroitin sulfate D (GlcNAc6S-GlcA2S), precursor 4 + H+ + UDP in the Golgi apparatus. MAR07536 (EC 2.4.1.226), encoded by Chpf or Chsy1 or Chsy3 or Csgalnact1 or Csgalnact2.
- chondroitin sulfate D (GlcNAc6S-GlcA2S), precursor 4 + PAPS → chondroitin sulfate D (GlcNAc6S-GlcA2S), precursor 5 + H+ + PAP in the Golgi apparatus. MAR07537 (EC 2.8.2.17, 2.8.2.33), encoded by Chst15 or Chst3 or Chst7.
- chondroitin sulfate D (GlcNAc6S-GlcA2S), precursor 5 + PAPS → chondroitin sulfate D (GlcNAc6S-GlcA2S) proteoglycan + H+ + PAP in the Golgi apparatus. MAR07538 (EC 2.8.2.-), encoded by Ust.
- 3-beta-D-glucuronosyl-3-beta-D-galactosyl-4-beta-D-galactosyl-O-beta-D-xylosylprotein + UDP-N-acetylglucosamine → H+ + heparan sulfate, precursor 1 + UDP in the Golgi apparatus. MAR07207 (EC 2.4.1.223), encoded by Extl2 or Extl3.
- heparan sulfate, precursor 1 + UDP-glucuronate → H+ + heparan sulfate, precursor 2 + UDP in the Golgi apparatus. MAR07208 (EC 2.4.1.224, 2.4.1.225), encoded by Ext1 and Ext2.
- heparan sulfate, precursor 2 + UDP-N-acetylglucosamine → H+ + heparan sulfate, precursor 3 + UDP in the Golgi apparatus. MAR07209 (EC 2.4.1.223, 2.4.1.224, 2.4.1.225), encoded by (Ext1 and Ext2) or Extl1 or Extl3.
- heparan sulfate, precursor 3 + UDP-glucuronate → H+ + heparan sulfate, precursor 4 + UDP in the Golgi apparatus. MAR07210 (EC 2.4.1.224, 2.4.1.225), encoded by Ext1 and Ext2.
- heparan sulfate, precursor 4 + UDP-N-acetylglucosamine → H+ + heparan sulfate, precursor 5 + UDP in the Golgi apparatus. MAR07211 (EC 2.4.1.223, 2.4.1.224, 2.4.1.225), encoded by (Ext1 and Ext2) or Extl1 or Extl3.
- heparan sulfate, precursor 5 + UDP-glucuronate → H+ + heparan sulfate, precursor 6 + UDP in the Golgi apparatus. MAR07212 (EC 2.4.1.224, 2.4.1.225), encoded by Ext1 and Ext2.
- heparan sulfate, precursor 6 + UDP-N-acetylglucosamine → H+ + heparan sulfate, precursor 7 + UDP in the Golgi apparatus. MAR07213 (EC 2.4.1.223, 2.4.1.224, 2.4.1.225), encoded by (Ext1 and Ext2) or Extl1 or Extl3.
- heparan sulfate, precursor 7 + UDP-glucuronate → H+ + heparan sulfate, precursor 8 + UDP in the Golgi apparatus. MAR07214 (EC 2.4.1.224, 2.4.1.225), encoded by Ext1 and Ext2.
- heparan sulfate, precursor 8 + UDP-N-acetylglucosamine → H+ + heparan sulfate, precursor 9 + UDP in the Golgi apparatus. MAR07215 (EC 2.4.1.223, 2.4.1.224, 2.4.1.225), encoded by (Ext1 and Ext2) or Extl1 or Extl3.
- 4 H2O + heparan sulfate, precursor 9 + 4 PAPS → 4 acetate + 4 H+ + heparan sulfate, precursor 10 + 4 PAP in the Golgi apparatus. MAR07216 (EC 2.8.2.8), encoded by Ndst1 or Ndst2 or Ndst3 or Ndst4.
- heparan sulfate, precursor 10 → heparan sulfate, precursor 11 in the Golgi apparatus. heparosan-N-sulfate-D-glucuronate glucurono-5-epimerase (EC 5.1.3.17), encoded by Glce.
- heparan sulfate, precursor 11 + 2 PAPS → 2 H+ + heparan sulfate, precursor 12 + 2 PAP in the Golgi apparatus. MAR07218 (EC 2.8.2.-), encoded by Hs2st1.
- heparan sulfate, precursor 12 + 3 PAPS → 3 H+ + heparan sulfate, precursor 13 + 3 PAP in the Golgi apparatus. MAR07219 (EC 2.8.2.-), encoded by Hs6st1 or Hs6st2 or Hs6st3.
- heparan sulfate, precursor 13 + PAPS → H+ + heparan sulfate, precursor 14 + PAP in the Golgi apparatus. MAR07220 (EC 2.8.2.23), encoded by Hs3st1 or Hs3st4 or Hs3st5.
- heparan sulfate, precursor 14 + PAPS → H+ + heparan sulfate, precursor 15 + PAP in the Golgi apparatus. MAR07221 (EC 2.8.2.23, 2.8.2.29), encoded by Hs3st2 or Hs3st4 or Hs3st5.
- heparan sulfate, precursor 15 + PAPS → H+ + heparan sulfate proteoglycan + PAP in the Golgi apparatus. MAR07222 (EC 2.8.2.23, 2.8.2.30), encoded by Hs3st1 or Hs3st3a1 or Hs3st3b1 or Hs3st4 or Hs3st5 or Hs3st6.

Subsystem: Chondroitin / heparan sulfate biosynthesis